iPC815 (BioModels BIOMD0000001082): Fatty acid elongation
Organism: an unnamed organism
13 reactions and 2 genes.
The model assigns no subsystems; reactions are grouped by the KEGG pathway of their KEGG reaction, so a group may be only a fragment of its pathway.

- H2O + Palmitoyl-CoA (n-C16:0CoA) -> CoA + H+ + Hexadecanoate (n-C16:0) in the cytosol. Fatty-acid-CoA thioesterase (hexadecanoate) (EC 3.1.2.22, 3.1.2.2), encoded by tesB.
- (S)-3-Hydroxyhexanoyl-CoA <-> H2O + Trans-Hex-2-enoyl-CoA in the cytosol. 3-hydroxyacyl-CoA dehydratase (3-hydroxyhexanoyl-CoA) (EC 4.2.1.17, 4.2.1.74), encoded by fadB.
- (S)-3-Hydroxyoctanoyl-CoA <-> H2O + Trans-Oct-2-enoyl-CoA in the cytosol. 3-hydroxyacyl-CoA dehydratase (3-hydroxyoctanoyl-CoA) (EC 4.2.1.17, 4.2.1.74), encoded by fadB.
- (S)-3-Hydroxydecanoyl-CoA <-> Trans-Dec-2-enoyl-CoA + H2O in the cytosol. 3-hydroxyacyl-CoA dehydratase (3-hydroxydecanoyl-CoA) (EC 4.2.1.17, 4.2.1.74), encoded by fadB.
- (S)-3-Hydroxydodecanoyl-CoA <-> Trans-Dodec-2-enoyl-CoA + H2O in the cytosol. 3-hydroxyacyl-CoA dehydratase (3-hydroxydodecanoyl-CoA) (EC 4.2.1.17, 4.2.1.74), encoded by fadB.
- (S)-3-Hydroxytetradecanoyl-CoA <-> H2O + Trans-Tetradec-2-enoyl-CoA in the cytosol. 3-hydroxyacyl-CoA dehydratase (3-hydroxytetradecanoyl-CoA) (EC 4.2.1.17, 4.2.1.74), encoded by fadB.
- (S)-3-Hydroxyhexadecanoyl-CoA <-> H2O + Trans-Hexadec-2-enoyl-CoA in the cytosol. 3-hydroxyacyl-CoA dehydratase (3-hydroxyhexadecanoyl-CoA) (EC 4.2.1.17, 4.2.1.74), encoded by fadB.
- (S)-3-Hydroxyhexanoyl-CoA + NAD+ -> 3-Oxohexanoyl-CoA + H+ + NADH in the cytosol. 3-hydroxyacyl-CoA dehydrogenase (3-oxohexanoyl-CoA) (EC 1.1.1.35, 1.1.1.211), encoded by fadB.
- (S)-3-Hydroxyoctanoyl-CoA + NAD+ -> 3-Oxooctanoyl-CoA + H+ + NADH in the cytosol. 3-hydroxyacyl-CoA dehydrogenase (3-oxooctanoyl-CoA) (EC 1.1.1.35, 1.1.1.211), encoded by fadB.
- (S)-3-Hydroxydecanoyl-CoA + NAD+ -> 3-Oxodecanoyl-CoA + H+ + NADH in the cytosol. 3-hydroxyacyl-CoA dehydrogenase (3-oxodecanoyl-CoA) (EC 1.1.1.35, 1.1.1.211), encoded by fadB.
- (S)-3-Hydroxydodecanoyl-CoA + NAD+ -> 3-Oxododecanoyl-CoA + H+ + NADH in the cytosol. 3-hydroxyacyl-CoA dehydrogenase (3-oxododecanoyl-CoA) (EC 1.1.1.35, 1.1.1.211), encoded by fadB.
- (S)-3-Hydroxytetradecanoyl-CoA + NAD+ -> 3-Oxotetradecanoyl-CoA + H+ + NADH in the cytosol. 3-hydroxyacyl-CoA dehydrogenase (3-oxotetradecanoyl-CoA) (EC 1.1.1.35, 1.1.1.211), encoded by fadB.
- (S)-3-Hydroxyhexadecanoyl-CoA + NAD+ -> 3-Oxohexadecanoyl-CoA + H+ + NADH in the cytosol. 3-hydroxyacyl-CoA dehydrogenase (3-oxohexadecanoyl-CoA) (EC 1.1.1.35, 1.1.1.211), encoded by fadB.